Carbon metabolism - Qipengyuania gelatinilytica
KEGG pathway qge01200
Organism: Qipengyuania gelatinilytica (Prokaryotes > Bacteria > Alphaproteobacteria > Qipengyuania)
Genes are placed on KEGG's reference pathway by orthology. The organism may not use every step.
Class: Pathway map

Carbon metabolism is the most basic aspect of life. This map presents an overall view of central carbon metabolism, where the number of carbons is shown for each compound denoted by a circle, excluding a cofactor (CoA, CoM, THF, or THMPT) that is replaced by an asterisk. The map contains carbon utilization pathways of glycolysis (map00010), pentose phosphate pathway (map00030), and citrate cycle (map00020), and six known carbon fixation pathways (map00710 and map00720) as well as some pathways of methane metabolism (map00680). The six carbon fixation pathways are: (1) reductive pentose phosphate cycle (Calvin cycle) in plants and cyanobacteria that perform oxygenic photosynthesis, (2) reductive citrate cycle in photosynthetic green sulfur bacteria and some chemolithoautotrophs, (3) 3-hydroxypropionate bi-cycle in photosynthetic green nonsulfur bacteria, two variants of 4-hydroxybutyrate pathways in Crenarchaeota called (4) hydroxypropionate-hydroxybutyrate cycle and (5) dicarboxylate-hydroxybutyrate cycle, and (6) reductive acetyl-CoA pathway in methanogenic bacteria.

## Citrate cycle (TCA cycle, Krebs cycle) (module M00009, complete in this genome)
(1) Acetyl-CoA + Oxaloacetate <=> Citrate. Citrate + CoA <=> Acetyl-CoA + H2O + Oxaloacetate (R00351, EC 2.3.3.1). Catalysed by citrate synthase: K3136_01175.
(2) Citrate => Isocitrate. Citrate <=> cis-Aconitate + H2O (R01325, EC 4.2.1.3). Catalysed by aconitate hydratase: acnA (K3136_10165). Then: Isocitrate <=> cis-Aconitate + H2O (R01900, EC 4.2.1.3). Catalysed by aconitate hydratase: acnA. Alternatively: Citrate <=> Isocitrate (R01324, EC 4.2.1.3). Catalysed by aconitate hydratase: acnA.
(3) Isocitrate => 2-Oxoglutarate. Isocitrate + NADP+ <=> Oxalosuccinate + NADPH + H+ (R01899, EC 1.1.1.42). Catalysed by isocitrate dehydrogenase: K3136_02175. Then: Oxalosuccinate <=> 2-Oxoglutarate + CO2 (R00268, EC 1.1.1.42). Catalysed by isocitrate dehydrogenase: K3136_02175. Alternatively: Isocitrate + NADP+ <=> 2-Oxoglutarate + CO2 + NADPH + H+ (R00267, EC 1.1.1.42). Catalysed by isocitrate dehydrogenase: K3136_02175.
(4) 2-Oxoglutarate + Enzyme N6-(lipoyl)lysine => [Dihydrolipoyllysine-residue succinyltransferase] S-succinyldihydrolipoyllysine. 2-Oxoglutarate + Thiamin diphosphate <=> 3-Carboxy-1-hydroxypropyl-ThPP + CO2 (R00621, EC 1.2.4.2). Catalysed by 2-oxoglutarate dehydrogenase E1 component: K3136_02475. Then: 3-Carboxy-1-hydroxypropyl-ThPP + Enzyme N6-(lipoyl)lysine <=> [Dihydrolipoyllysine-residue succinyltransferase] S-succinyldihydrolipoyllysine + Thiamin diphosphate (R03316, EC 1.2.4.2). Catalysed by 2-oxoglutarate dehydrogenase E1 component: K3136_02475. Alternatively: 2-Oxoglutarate + Enzyme N6-(lipoyl)lysine <=> [Dihydrolipoyllysine-residue succinyltransferase] S-succinyldihydrolipoyllysine + CO2 (R01700, EC 1.2.4.2). Catalysed by 2-oxoglutarate dehydrogenase E1 component: K3136_02475.
(5) [Dihydrolipoyllysine-residue succinyltransferase] S-succinyldihydrolipoyllysine => Succinyl-CoA + Enzyme N6-(dihydrolipoyl)lysine. Succinyl-CoA + Enzyme N6-(dihydrolipoyl)lysine <=> CoA + [Dihydrolipoyllysine-residue succinyltransferase] S-succinyldihydrolipoyllysine (R02570, EC 2.3.1.61). Catalysed by 2-oxoglutarate dehydrogenase E2 component (dihydrolipoamide succinyltransferase): odhB (K3136_02480).
(6) Enzyme N6-(dihydrolipoyl)lysine => Enzyme N6-(lipoyl)lysine. Enzyme N6-(dihydrolipoyl)lysine + NAD+ <=> Enzyme N6-(lipoyl)lysine + NADH + H+ (R07618, EC 1.8.1.4). Catalysed by dihydrolipoyl dehydrogenase: lpdA (K3136_01515), lpdA (K3136_02485).
- Alternative to steps 4-5: 2-Oxoglutarate <=> Succinyl-CoA. 2 Reduced ferredoxin + Succinyl-CoA + CO2 + 2 H+ <=> 2 Oxidized ferredoxin + 2-Oxoglutarate + CoA (R01197, EC 1.2.7.11, 1.2.7.3). Catalysed by 2-oxoglutarate/2-oxoacid ferredoxin oxidoreductase subunit alpha: K3136_00745; 2-oxoglutarate/2-oxoacid ferredoxin oxidoreductase subunit beta: K3136_00750.
(7) Succinyl-CoA <=> Succinate. ATP + Succinate + CoA <=> ADP + Orthophosphate + Succinyl-CoA (R00405, EC 6.2.1.5). Catalysed by succinyl-CoA synthetase alpha subunit: sucD (K3136_02470); succinyl-CoA synthetase beta subunit: sucC (K3136_08970).
(8) Succinate <=> Fumarate. Quinone + Succinate <=> Hydroquinone + Fumarate (R02164, EC 1.3.5.1). Catalysed by succinate dehydrogenase flavoprotein subunit: sdhA (K3136_00675), sdhA (K3136_05780); succinate dehydrogenase iron-sulfur subunit: K3136_00930, K3136_05775; succinate dehydrogenase cytochrome b subunit: sdhC (K3136_00665), sdhC (K3136_05790); succinate dehydrogenase membrane anchor subunit: sdhD (K3136_00670), sdhD (K3136_05785).
(9) Fumarate <=> (S)-Malate. (S)-Malate <=> Fumarate + H2O (R01082, EC 4.2.1.2). Catalysed by fumarate hydratase, class I: K3136_08495; fumarate hydratase, class II: fumC (K3136_05795).
(10) (S)-Malate <=> Oxaloacetate. (S)-Malate + NAD+ <=> Oxaloacetate + NADH + H+ (R00342, EC 1.1.1.37). Catalysed by malate dehydrogenase: mdh (K3136_02460).

## Glycolysis, core module involving three-carbon compounds (module M00002, complete in this genome)
(1) Glycerone phosphate <=> D-Glyceraldehyde 3-phosphate. D-Glyceraldehyde 3-phosphate <=> Glycerone phosphate (R01015, EC 5.3.1.1). Catalysed by triosephosphate isomerase (TIM): tpiA (K3136_01235).
(2) D-Glyceraldehyde 3-phosphate <=> 3-Phospho-D-glyceroyl phosphate. D-Glyceraldehyde 3-phosphate + Orthophosphate + NAD+ <=> 3-Phospho-D-glyceroyl phosphate + NADH + H+ (R01061, EC 1.2.1.12). Catalysed by glyceraldehyde 3-phosphate dehydrogenase (phosphorylating): gap (K3136_13785).
(3) 3-Phospho-D-glyceroyl phosphate <=> 3-Phospho-D-glycerate. ATP + 3-Phospho-D-glycerate <=> ADP + 3-Phospho-D-glyceroyl phosphate (R01512, EC 2.7.2.3). Catalysed by phosphoglycerate kinase: K3136_13790.
(4) 3-Phospho-D-glycerate <=> 2-Phospho-D-glycerate. 2-Phospho-D-glycerate <=> 3-Phospho-D-glycerate (R01518, EC 5.4.2.11). Catalysed by 2,3-bisphosphoglycerate-dependent phosphoglycerate mutase: gpmA (K3136_09030).
(5) 2-Phospho-D-glycerate <=> Phosphoenolpyruvate. 2-Phospho-D-glycerate <=> Phosphoenolpyruvate + H2O (R00658, EC 4.2.1.11). Catalysed by enolase 1/2/3: eno (K3136_01905).
(6) Phosphoenolpyruvate => Pyruvate. ATP + Pyruvate <=> ADP + Phosphoenolpyruvate (R00200, EC 2.7.1.40). Catalysed by pyruvate kinase: pyk (K3136_10050).

## Pentose phosphate pathway, non-oxidative phase, fructose-6P => ribose-5P (module M00007, complete in this genome)
(1) D-Fructose 6-phosphate + D-Glyceraldehyde 3-phosphate <=> D-Erythrose 4-phosphate + D-Xylulose 5-phosphate (R01067, EC 2.2.1.1). Catalysed by transketolase: tkt (K3136_13780).
(2) D-Erythrose 4-phosphate + D-Fructose 6-phosphate <=> Sedoheptulose 7-phosphate + D-Glyceraldehyde 3-phosphate. Sedoheptulose 7-phosphate + D-Glyceraldehyde 3-phosphate <=> D-Erythrose 4-phosphate + D-Fructose 6-phosphate (R08575, EC 2.2.1.2). Catalysed by transaldolase: fsa (K3136_12890).
(3) Sedoheptulose 7-phosphate + D-Glyceraldehyde 3-phosphate <=> D-Ribose 5-phosphate + D-Xylulose 5-phosphate (R01641, EC 2.2.1.1). Catalysed by transketolase: tkt.
(4) D-Xylulose 5-phosphate <=> D-Ribulose 5-phosphate. D-Ribulose 5-phosphate <=> D-Xylulose 5-phosphate (R01529, EC 5.1.3.1). Catalysed by ribulose-phosphate 3-epimerase: rpe (K3136_07955).
(5) D-Ribulose 5-phosphate <=> D-Ribose 5-phosphate. D-Ribose 5-phosphate <=> D-Ribulose 5-phosphate (R01056, EC 5.3.1.6). Catalysed by ribose 5-phosphate isomerase B: rpiB (K3136_01990).

## Glyoxylate cycle (module M00012, complete in this genome)
(1) Acetyl-CoA + Oxaloacetate <=> Citrate. Reaction R00351 (K3136_01175), as in step 1 of module M00009.
(2) Citrate => cis-Aconitate. Reaction R01325 (acnA), as in step 2 of module M00009.
(3) cis-Aconitate => Isocitrate. Reaction R01900 (acnA), as in step 2 of module M00009.
(4) Isocitrate => Glyoxylate. Isocitrate <=> Succinate + Glyoxylate (R00479, EC 4.1.3.1). Catalysed by isocitrate/methylisocitrate lyase: K3136_13875.
(5) Acetyl-CoA + Glyoxylate <=> (S)-Malate. (S)-Malate + CoA <=> Acetyl-CoA + H2O + Glyoxylate (R00472, EC 2.3.3.9). Catalysed by malate synthase: K3136_12680.
(6) (S)-Malate <=> Oxaloacetate. Reaction R00342 (mdh), as in step 10 of module M00009.

## Entner-Doudoroff pathway, glucose-6P => glyceraldehyde-3P + pyruvate (module M00008, complete in this genome)
(1) beta-D-Glucose 6-phosphate => D-Glucono-1,5-lactone 6-phosphate. beta-D-Glucose 6-phosphate + NADP+ <=> D-Glucono-1,5-lactone 6-phosphate + NADPH + H+ (R02736, EC 1.1.1.363, 1.1.1.49). Catalysed by glucose-6-phosphate 1-dehydrogenase: zwf (K3136_11430).
(2) D-Glucono-1,5-lactone 6-phosphate => 6-Phospho-D-gluconate. D-Glucono-1,5-lactone 6-phosphate + H2O <=> 6-Phospho-D-gluconate (R02035, EC 3.1.1.31). Catalysed by 6-phosphogluconolactonase: K3136_11055.
(3) 6-Phospho-D-gluconate => 2-Dehydro-3-deoxy-6-phospho-D-gluconate. 6-Phospho-D-gluconate <=> 2-Dehydro-3-deoxy-6-phospho-D-gluconate + H2O (R02036, EC 4.2.1.12). Catalysed by phosphogluconate dehydratase: edd (K3136_11425).
(4) 2-Dehydro-3-deoxy-6-phospho-D-gluconate <=> D-Glyceraldehyde 3-phosphate + Pyruvate (R05605, EC 4.1.2.14). Catalysed by 2-dehydro-3-deoxyphosphogluconate aldolase / (4S)-4-hydroxy-2-oxoglutarate aldolase: eda (K3136_11415).

## Glycine cleavage system (module M00621, complete in this genome)
(1) Glycine + Lipoylprotein <=> [Protein]-S8-aminomethyldihydrolipoyllysine + CO2 (R03425, EC 1.4.4.2). Catalysed by glycine cleavage system P protein (glycine dehydrogenase) subunit 1: gcvPA (K3136_10885); glycine cleavage system P protein (glycine dehydrogenase) subunit 2: gcvPB (K3136_10890).
(2) [Protein]-S8-aminomethyldihydrolipoyllysine + Tetrahydrofolate <=> Dihydrolipoylprotein + 5,10-Methylenetetrahydrofolate + Ammonia (R04125, EC 2.1.2.10). Catalysed by glycine cleavage system T protein (aminomethyltransferase): gcvT (K3136_10870).
(3) Dihydrolipoylprotein => Lipoylprotein. Dihydrolipoylprotein + NAD+ <=> Lipoylprotein + NADH + H+ (R03815, EC 1.8.1.4). Catalysed by dihydrolipoyl dehydrogenase: lpdA.
(4) From the substrate of step 2: Glycine + Tetrahydrofolate => Ammonia + 5,10-Methylenetetrahydrofolate. Glycine + Tetrahydrofolate + NAD+ <=> 5,10-Methylenetetrahydrofolate + Ammonia + CO2 + NADH + H+ (R01221, EC 1.4.1.27). Catalysed by glycine cleavage system P protein (glycine dehydrogenase) subunit 1: gcvPA; glycine cleavage system P protein (glycine dehydrogenase) subunit 2: gcvPB; dihydrolipoyl dehydrogenase: lpdA; glycine cleavage system T protein (aminomethyltransferase): gcvT; glycine cleavage system H protein: gcvH (K3136_10875).

## Serine biosynthesis, glycerate-3P => serine (module M00020, complete in this genome)
(1) 3-Phospho-D-glycerate => 3-Phosphonooxypyruvate. 3-Phospho-D-glycerate + NAD+ <=> 3-Phosphonooxypyruvate + NADH + H+ (R01513, EC 1.1.1.95). Catalysed by D-3-phosphoglycerate dehydrogenase / 2-oxoglutarate reductase: serA (K3136_04855).
(2) 3-Phosphonooxypyruvate => O-Phospho-L-serine. O-Phospho-L-serine + 2-Oxoglutarate <=> 3-Phosphonooxypyruvate + L-Glutamate (R04173, EC 2.6.1.52). Catalysed by phosphoserine aminotransferase: K3136_04860.
(3) O-Phospho-L-serine => L-Serine. O-Phospho-L-serine + H2O <=> L-Serine + Orthophosphate (R00582, EC 3.1.3.3). Catalysed by phosphoserine phosphatase: serB (K3136_00105).

## Propanoyl-CoA metabolism, propanoyl-CoA => succinyl-CoA (module M00741, complete in this genome)
(1) Propanoyl-CoA => (S)-Methylmalonyl-CoA. ATP + Propanoyl-CoA + HCO3- <=> ADP + Orthophosphate + (S)-Methylmalonyl-CoA (R01859, EC 6.4.1.3). Catalysed by propionyl-CoA carboxylase alpha subunit: K3136_02905; propionyl-CoA carboxylase beta subunit: K3136_02950.
(2) (S)-Methylmalonyl-CoA => (R)-Methylmalonyl-CoA. (R)-Methylmalonyl-CoA <=> (S)-Methylmalonyl-CoA (R02765, EC 5.1.99.1). Catalysed by methylmalonyl-CoA/ethylmalonyl-CoA epimerase: mce (K3136_02940).
(3) (R)-Methylmalonyl-CoA <=> Succinyl-CoA (R00833, EC 5.4.99.2). Catalysed by methylmalonyl-CoA mutase: scpA (K3136_02930).

## Cysteine biosynthesis, serine => cysteine (module M00021, complete in this genome)
(1) L-Serine => O-Acetyl-L-serine. L-Serine + Acetyl-CoA <=> O-Acetyl-L-serine + CoA (R00586, EC 2.3.1.30). Catalysed by serine O-acetyltransferase: K3136_12770.
(2) O-Acetyl-L-serine + Hydrogen sulfide => L-Cysteine. O-Acetyl-L-serine + Hydrogen sulfide <=> L-Cysteine + Acetate (R00897, EC 2.5.1.47). Catalysed by cysteine synthase: cysK (K3136_01725), K3136_12180.

## CAM (Crassulacean acid metabolism), light (module M00169, complete in this genome)
(1) (S)-Malate <=> Pyruvate + CO2. (S)-Malate + NADP+ <=> Pyruvate + CO2 + NADPH + H+ (R00216, EC 1.1.1.40). Catalysed by malate dehydrogenase (oxaloacetate-decarboxylating)(NADP+): K3136_09675.
(2) Pyruvate => Phosphoenolpyruvate. ATP + Pyruvate + Orthophosphate <=> AMP + Phosphoenolpyruvate + Diphosphate (R00206, EC 2.7.9.1). Catalysed by pyruvate, orthophosphate dikinase: ppdK (K3136_01760).

## Reductive pentose phosphate cycle (Calvin cycle) (module M00165, partly present)
(1) CO2 + D-Ribulose 1,5-bisphosphate => 3-Phospho-D-glycerate. Reaction R00024. No gene is listed for this step.
(2) 3-Phospho-D-glycerate <=> 3-Phospho-D-glyceroyl phosphate. Reaction R01512 (K3136_13790), as in step 3 of module M00002.
(3) 3-Phospho-D-glyceroyl phosphate <=> D-Glyceraldehyde 3-phosphate. Reaction R01061 (gap), as in step 2 of module M00002.
(4) D-Glyceraldehyde 3-phosphate <=> Glycerone phosphate. Reaction R01015 (tpiA), as in step 1 of module M00002.
(5) D-Glyceraldehyde 3-phosphate + Glycerone phosphate <=> D-Fructose 1,6-bisphosphate. D-Fructose 1,6-bisphosphate <=> Glycerone phosphate + D-Glyceraldehyde 3-phosphate (R01068, EC 4.1.2.13). Catalysed by fructose-bisphosphate aldolase, class I: K3136_13805.
(6) D-Fructose 1,6-bisphosphate => D-Fructose 6-phosphate. D-Fructose 1,6-bisphosphate + H2O <=> D-Fructose 6-phosphate + Orthophosphate (R00762, EC 3.1.3.11). Catalysed by fructose-1,6-bisphosphatase II / sedoheptulose-1,7-bisphosphatase: glpX (K3136_09230).
(7) D-Fructose 6-phosphate + D-Glyceraldehyde 3-phosphate <=> D-Erythrose 4-phosphate + D-Xylulose 5-phosphate. Reaction R01067 (tkt), as in step 1 of module M00007.
(8) D-Erythrose 4-phosphate + Glycerone phosphate => Sedoheptulose 1,7-bisphosphate. Sedoheptulose 1,7-bisphosphate <=> Glycerone phosphate + D-Erythrose 4-phosphate (R01829, EC 4.1.2.13). Catalysed by fructose-bisphosphate aldolase, class I: K3136_13805.
(9) From the product of step 7: D-Erythrose 4-phosphate + D-Fructose 6-phosphate <=> Sedoheptulose 7-phosphate + D-Glyceraldehyde 3-phosphate. Reaction R08575 (fsa), as in step 2 of module M00007.
(10) From the product of step 8: Sedoheptulose 1,7-bisphosphate => Sedoheptulose 7-phosphate. Sedoheptulose 1,7-bisphosphate + H2O <=> Sedoheptulose 7-phosphate + Orthophosphate (R01845, EC 3.1.3.11, 3.1.3.37). Catalysed by fructose-1,6-bisphosphatase II / sedoheptulose-1,7-bisphosphatase: glpX.
(11) Sedoheptulose 7-phosphate + D-Glyceraldehyde 3-phosphate <=> D-Ribose 5-phosphate + D-Xylulose 5-phosphate. Reaction R01641 (tkt), as in step 3 of module M00007.
(12) D-Ribose 5-phosphate <=> D-Ribulose 5-phosphate. Reaction R01056 (rpiB), as in step 5 of module M00007.
(13) From the product of step 11: D-Xylulose 5-phosphate <=> D-Ribulose 5-phosphate. Reaction R01529 (rpe), as in step 4 of module M00007.
(14) D-Ribulose 5-phosphate => D-Ribulose 1,5-bisphosphate. Reaction R01523. No gene is listed for this step.

## Pentose phosphate pathway (Pentose phosphate cycle) (module M00004, partly present)
(1) beta-D-Glucose 6-phosphate => D-Glucono-1,5-lactone 6-phosphate. Reaction R02736 (zwf), as in step 1 of module M00008. Alternatively: beta-D-Glucose 6-phosphate + NAD+ <=> D-Glucono-1,5-lactone 6-phosphate + NADH + H+ (R10907, EC 1.1.1.363). Catalysed by glucose-6-phosphate 1-dehydrogenase: zwf.
(2) D-Glucono-1,5-lactone 6-phosphate => 6-Phospho-D-gluconate. Reaction R02035 (K3136_11055), as in step 2 of module M00008.
(3) 6-Phospho-D-gluconate => D-Ribulose 5-phosphate. Reaction R01528 or R10221. No gene is listed for this step.
(4) D-Ribulose 5-phosphate <=> D-Xylulose 5-phosphate. Reaction R01529 (rpe), as in step 4 of module M00007.
(5) From the product of step 3: D-Ribulose 5-phosphate <=> D-Ribose 5-phosphate. Reaction R01056 (rpiB), as in step 5 of module M00007.
(6) D-Ribose 5-phosphate + D-Xylulose 5-phosphate <=> Sedoheptulose 7-phosphate + D-Glyceraldehyde 3-phosphate. Reaction R01641 (tkt), as in step 3 of module M00007.
(7) Sedoheptulose 7-phosphate + D-Glyceraldehyde 3-phosphate <=> D-Erythrose 4-phosphate + D-Fructose 6-phosphate. Reaction R08575 (fsa), as in step 2 of module M00007.
(8) D-Erythrose 4-phosphate + D-Xylulose 5-phosphate <=> D-Fructose 6-phosphate + D-Glyceraldehyde 3-phosphate. Reaction R01067 (tkt), as in step 1 of module M00007.
(9) D-Fructose 6-phosphate <=> alpha-D-Glucose 6-phosphate. alpha-D-Glucose 6-phosphate <=> D-Fructose 6-phosphate (R13199, EC 5.3.1.9). Catalysed by glucose-6-phosphate isomerase: pgi (K3136_13340).
(10) alpha-D-Glucose 6-phosphate <=> beta-D-Glucose 6-phosphate (R02739, EC 5.3.1.9). Catalysed by glucose-6-phosphate isomerase: pgi.

## Ethylmalonyl pathway (module M00373, partly present)
(1) Acetyl-CoA <=> Acetoacetyl-CoA. 2 Acetyl-CoA <=> CoA + Acetoacetyl-CoA (R00238, EC 2.3.1.9). Catalysed by acetyl-CoA C-acetyltransferase: K3136_01020, K3136_03030, K3136_06945, K3136_07580, K3136_11925, K3136_12360.
(2) Acetoacetyl-CoA <=> (R)-3-Hydroxybutanoyl-CoA. (R)-3-Hydroxybutanoyl-CoA + NADP+ <=> Acetoacetyl-CoA + NADPH + H+ (R01977, EC 1.1.1.36). Catalysed by acetoacetyl-CoA reductase: phbB (K3136_07670).
(3) (R)-3-Hydroxybutanoyl-CoA <=> Crotonoyl-CoA. Reaction R03027. No gene is listed for this step.
(4) Crotonoyl-CoA => (2S)-Ethylmalonyl-CoA. Reaction R09291. No gene is listed for this step.
(5) (2S)-Ethylmalonyl-CoA <=> (2R)-Ethylmalonyl-CoA (R09979, EC 5.1.99.1). Catalysed by methylmalonyl-CoA/ethylmalonyl-CoA epimerase: mce.
(6) (2R)-Ethylmalonyl-CoA => (2S)-Methylsuccinyl-CoA. Reaction R09292. No gene is listed for this step.
(7) (2S)-Methylsuccinyl-CoA => 2-Methylfumaryl-CoA. (2S)-Methylsuccinyl-CoA + Electron-transferring flavoprotein <=> 2-Methylfumaryl-CoA + Reduced electron-transferring flavoprotein (R09293, EC 1.3.8.12). Catalysed by (2S)-methylsuccinyl-CoA dehydrogenase: K3136_10945.
(8) 2-Methylfumaryl-CoA <=> L-erythro-3-Methylmalyl-CoA. Reaction R05076. No gene is listed for this step.
(9) L-erythro-3-Methylmalyl-CoA <=> Propanoyl-CoA + Glyoxylate. Reaction R00934. No gene is listed for this step.
(10) Glyoxylate <=> L-Malyl-CoA. Reaction R00473. No gene is listed for this step.
(11) L-Malyl-CoA => (S)-Malate. Reaction R10612. No gene is listed for this step.
(12) From the product of step 9: Propanoyl-CoA => (S)-Methylmalonyl-CoA. Reaction R01859 (K3136_02905, K3136_02950), as in step 1 of module M00741.
(13) (S)-Methylmalonyl-CoA => (R)-Methylmalonyl-CoA. Reaction R02765 (mce), as in step 2 of module M00741.
(14) (R)-Methylmalonyl-CoA => Succinyl-CoA. Reaction R00833 (scpA), as in step 3 of module M00741.

## Further reactions
- Acetyl-CoA => Malonyl-CoA. ATP + Acetyl-CoA + HCO3- <=> ADP + Orthophosphate + Malonyl-CoA (R00742, EC 6.4.1.2). Catalysed by acetyl-CoA carboxylase, biotin carboxylase subunit: accC (K3136_03700); acetyl-CoA carboxylase carboxyl transferase subunit alpha: K3136_02860; acetyl-CoA carboxylase carboxyl transferase subunit beta: accD (K3136_02040); acetyl-CoA carboxylase biotin carboxyl carrier protein: accB (K3136_03695).
- Acetyl-CoA <=> Pyruvate. 2 Reduced ferredoxin + Acetyl-CoA + CO2 + 2 H+ <=> 2 Oxidized ferredoxin + Pyruvate + CoA (R01196, EC 1.2.7.11). Catalysed by 2-oxoglutarate/2-oxoacid ferredoxin oxidoreductase subunit alpha: K3136_00745; 2-oxoglutarate/2-oxoacid ferredoxin oxidoreductase subunit beta: K3136_00750.
- alpha-D-Glucose => alpha-D-Glucose 6-phosphate. ATP + alpha-D-Glucose <=> ADP + alpha-D-Glucose 6-phosphate (R01786, EC 2.7.1.2). Catalysed by glucokinase: glk (K3136_11420).
- Hydrogen peroxide => Oxygen. 2 Hydrogen peroxide <=> Oxygen + 2 H2O (R00009, EC 1.11.1.6). Catalysed by catalase: K3136_10105.
- Glycine => L-Serine. 5,10-Methylenetetrahydrofolate + Glycine + H2O <=> Tetrahydrofolate + L-Serine (R00945, EC 2.1.2.1). Catalysed by glycine hydroxymethyltransferase: K3136_01995.
- (S)-Malate <=> Pyruvate. (S)-Malate + NAD+ <=> Pyruvate + CO2 + NADH + H+ (R00214, EC 1.1.1.38). Catalysed by malate dehydrogenase (oxaloacetate-decarboxylating): K3136_05415, K3136_05765.
- Acetate => Acetyl-CoA. ATP + Acetate + CoA <=> AMP + Diphosphate + Acetyl-CoA (R00235, EC 6.2.1.1). Catalysed by acetyl-CoA synthetase: acs (K3136_05370).
- 10-Formyltetrahydrofolate => 5,10-Methenyltetrahydrofolate. 5,10-Methenyltetrahydrofolate + H2O <=> 10-Formyltetrahydrofolate + H+ (R01655, EC 3.5.4.9). Catalysed by methylenetetrahydrofolate dehydrogenase (NADP+) / methenyltetrahydrofolate cyclohydrolase: folD (K3136_07270).
- 5,10-Methenyltetrahydrofolate => 5,10-Methylenetetrahydrofolate. 5,10-Methylenetetrahydrofolate + NADP+ <=> 5,10-Methenyltetrahydrofolate + NADPH (R01220, EC 1.5.1.5). Catalysed by methylenetetrahydrofolate dehydrogenase (NADP+) / methenyltetrahydrofolate cyclohydrolase: folD.
- 5,10-Methylenetetrahydrofolate => 5-Methyltetrahydrofolate. 5-Methyltetrahydrofolate + NAD+ <=> 5,10-Methylenetetrahydrofolate + NADH + H+ (R07168, EC 1.5.1.54). Catalysed by methylenetetrahydrofolate reductase (NADH): metF (K3136_10855).
- 3-Oxopropanoate => Acetyl-CoA. 3-Oxopropanoate + CoA + NAD+ <=> Acetyl-CoA + CO2 + NADH + H+ (R00705, EC 1.2.1.18, 1.2.1.27). Catalysed by malonate-semialdehyde dehydrogenase (acetylating) / methylmalonate-semialdehyde dehydrogenase: K3136_10935.
- 3-Oxopropanoate => Acetyl-CoA. 3-Oxopropanoate + CoA + NADP+ <=> Acetyl-CoA + CO2 + NADPH + H+ (R00706, EC 1.2.1.18). Catalysed by malonate-semialdehyde dehydrogenase (acetylating) / methylmalonate-semialdehyde dehydrogenase: K3136_10935.
- Oxaloacetate => Phosphoenolpyruvate. ATP + Oxaloacetate <=> ADP + Phosphoenolpyruvate + CO2 (R00341, EC 4.1.1.49). Catalysed by phosphoenolpyruvate carboxykinase (ATP): K3136_04680.
- D-Ribose 5-phosphate <=> 5-Phospho-alpha-D-ribose 1-diphosphate. ATP + D-Ribose 5-phosphate <=> AMP + 5-Phospho-alpha-D-ribose 1-diphosphate (R01049, EC 2.7.6.1). Catalysed by ribose-phosphate pyrophosphokinase: K3136_09240.
- (Z)-But-2-ene-1,2,3-tricarboxylate <=> (2S,3R)-3-Hydroxybutane-1,2,3-tricarboxylate. (2S,3R)-3-Hydroxybutane-1,2,3-tricarboxylate <=> (Z)-But-2-ene-1,2,3-tricarboxylate + H2O (R04425, EC 4.2.1.99). Catalysed by aconitate hydratase A / 2-methylisocitrate dehydratase: acnA.
- Pyruvate => Acetyl-CoA. Pyruvate + CoA + NAD+ <=> Acetyl-CoA + CO2 + NADH + H+ (R00209, EC 1.2.1.104). Catalysed by pyruvate dehydrogenase E1 component subunit alpha: pdhA (K3136_01305); pyruvate dehydrogenase E1 component subunit beta: K3136_01310; dihydrolipoyl dehydrogenase: lpdA; pyruvate dehydrogenase E2 component (dihydrolipoyllysine-residue acetyltransferase): K3136_01525.
- (S)-3-Hydroxybutanoyl-CoA <=> Acetoacetyl-CoA. (S)-3-Hydroxybutanoyl-CoA + NADP+ <=> Acetoacetyl-CoA + NADPH + H+ (R01976, EC 1.1.1.157). Catalysed by 3-hydroxybutyryl-CoA dehydrogenase: K3136_09650.
- 2-Oxoglutarate => Succinyl-CoA. 2-Oxoglutarate + CoA + NAD+ <=> Succinyl-CoA + CO2 + NADH + H+ (R08549, EC 1.2.1.105). Catalysed by 2-oxoglutarate dehydrogenase E1 component: K3136_02475; dihydrolipoyl dehydrogenase: lpdA; 2-oxoglutarate dehydrogenase E2 component (dihydrolipoamide succinyltransferase): odhB.
- alpha-D-Glucose 6-phosphate <=> beta-D-Fructose 6-phosphate (R02740, EC 5.3.1.9). Catalysed by glucose-6-phosphate isomerase: pgi.
- L-Serine => Ammonia + Pyruvate. L-Serine <=> Pyruvate + Ammonia (R00220, EC 4.3.1.17, 4.3.1.19). Catalysed by L-serine dehydratase: K3136_07465; threonine dehydratase: K3136_12070, K3136_13230.
- Formaldehyde => Formate. S-Formylglutathione + H2O <=> Formate + Glutathione (R00527, EC 3.1.2.12). Catalysed by S-formylglutathione hydrolase: fghA (K3136_06885).
- Formaldehyde => Formate. S-(Hydroxymethyl)glutathione + NAD+ <=> S-Formylglutathione + NADH + H+ (R06983, EC 1.1.1.284). Catalysed by S-(hydroxymethyl)glutathione dehydrogenase / alcohol dehydrogenase: K3136_06865, K3136_10535.

## Modules complete in this genome
- Serine biosynthesis, glycerate-3P => serine (M00020)
- Cysteine biosynthesis, serine => cysteine (M00021)
- Citrate cycle, first carbon oxidation, oxaloacetate => 2-oxoglutarate (M00010)
- Citrate cycle, second carbon oxidation, 2-oxoglutarate => oxaloacetate (M00011)
- Glyoxylate cycle (M00012)
- Glycolysis, core module involving three-carbon compounds (M00002)
- PRPP biosynthesis, ribose-5P => PRPP (M00005)
- Pentose phosphate pathway, non-oxidative phase, fructose-6P => ribose-5P (M00007)
- Entner-Doudoroff pathway, glucose-6P => glyceraldehyde-3P + pyruvate (M00008)
- Citrate cycle (TCA cycle, Krebs cycle) (M00009)
- Propanoyl-CoA metabolism, propanoyl-CoA => succinyl-CoA (M00741)
- Glycine cleavage system (M00621)
- Pyruvate oxidation, pyruvate => acetyl-CoA (M00307)
- CAM (Crassulacean acid metabolism), light (M00169)
